Genome-scale model of Yarrowia lipolytica W29 (yhong075-sketch/iyali26_gem): Transport, mitochondrion to mitochondrial membrane
Organism: Yarrowia lipolytica
6 reactions.

1. H+ transport, mitochondrion-mitochondrial membrane (R1698)
   H+_p+1 [mitochondria] <=> H+_p+1 [mitochondrial membrane]

2. glycerol 3-phosphate transport, mitochondrion-mitochondrial membrane (R1699)
   glycerol 3-phosphate [mitochondria] <=> glycerol 3-phosphate [mitochondrial membrane]

3. CMP transport, mitochondrion-mitochondrial membrane (R1700)
   CMP [mitochondria] <=> CMP [mitochondrial membrane]

4. CTP transport, mitochondrion-mitochondrial membrane (R1701)
   CTP [mitochondria] <=> CTP [mitochondrial membrane]

5. phosphate transport, mitochondrion-mitochondrial membrane (R1702)
   phosphate [mitochondria] <=> phosphate [mitochondrial membrane]

6. diphosphate transport, mitochondrion-mitochondrial membrane (R1703)
   diphosphate [mitochondria] <=> diphosphate [mitochondrial membrane]